Pathway: Metabolic pathways - Gossypium raimondii (part 6 of 14)
KEGG pathway gra01100
Organism: Gossypium raimondii (Eukaryotes > Plants > Eudicots > Mallow family)
Derived from the reference map by orthology, which does not show that the pathway is active here.

C10-C20 isoprenoid biosynthesis, bacteria (module M00364, complete in this genome)
1. Dimethylallyl diphosphate + Isopentenyl diphosphate <=> Geranyl diphosphate. Dimethylallyl diphosphate + Isopentenyl diphosphate <=> Diphosphate + Geranyl diphosphate (R01658, EC 2.5.1.1). Catalysed by farnesyl diphosphate synthase: 105769428, 105782206; geranylgeranyl diphosphate synthase, type II: 105768457, 105776521, 105776681, 105777798, 105780788, 105785947, 105786444, 105802197, 105803837; geranyl diphosphate synthase: 105775820, 105792176.
2. Geranyl diphosphate + Isopentenyl diphosphate <=> trans,trans-Farnesyl diphosphate. Geranyl diphosphate + Isopentenyl diphosphate <=> Diphosphate + trans,trans-Farnesyl diphosphate (R02003, EC 2.5.1.10). Catalysed by farnesyl diphosphate synthase: 105769428, 105782206; geranylgeranyl diphosphate synthase, type II: 105768457, 105776521, 105776681, 105777798, 105780788, 105785947, 105786444, 105802197, 105803837.
3. trans,trans-Farnesyl diphosphate + Isopentenyl diphosphate <=> Geranylgeranyl diphosphate. trans,trans-Farnesyl diphosphate + Isopentenyl diphosphate <=> Diphosphate + Geranylgeranyl diphosphate (R02061, EC 2.5.1.29). Catalysed by geranylgeranyl diphosphate synthase, type II: 105768457, 105776521, 105776681, 105777798, 105780788, 105785947, 105786444, 105802197, 105803837.

Inositol phosphate metabolism, Ins(1,3,4)P3 => phytate (module M00132, complete in this genome)
1. 1D-myo-Inositol 1,3,4-trisphosphate <=> 1D-myo-Inositol 1,3,4,6-tetrakisphosphate. ATP + 1D-myo-Inositol 1,3,4-trisphosphate <=> ADP + 1D-myo-Inositol 1,3,4,6-tetrakisphosphate (R03429, EC 2.7.1.159). Catalysed by inositol-1,3,4-trisphosphate 5/6-kinase / inositol-tetrakisphosphate 1-kinase: 105769390, 105774216, 105787950, 105795156, 105800315, 105802002; inositol-1,3,4-trisphosphate 5/6-kinase: 105776885.
2. 1D-myo-Inositol 1,3,4,6-tetrakisphosphate <=> 1D-myo-Inositol 1,3,4,5,6-pentakisphosphate. ATP + 1D-myo-Inositol 1,3,4,6-tetrakisphosphate <=> ADP + 1D-myo-Inositol 1,3,4,5,6-pentakisphosphate (R03478, EC 2.7.1.140). Catalysed by inositol-polyphosphate multikinase: 105764851, 105788652, 105801747.
3. 1D-myo-Inositol 1,3,4,5,6-pentakisphosphate <=> Phytic acid. Phytic acid + ADP <=> 1D-myo-Inositol 1,3,4,5,6-pentakisphosphate + ATP (R05202, EC 2.7.1.158). Catalysed by inositol-pentakisphosphate 2-kinase: 105769035, 105774234.

Flavonoid biosynthesis, naringenin => pelargonidin (module M00138, complete in this genome)
1. Naringenin <=> Dihydrokaempferol. Naringenin + 2-Oxoglutarate + Oxygen <=> Dihydrokaempferol + Succinate + CO2 (R02444, EC 1.14.11.9). Catalysed by naringenin 3-dioxygenase: 105763220, 105803713.
2. Dihydrokaempferol <=> cis-3,4-Leucopelargonidin. cis-3,4-Leucopelargonidin + NADP+ <=> Dihydrokaempferol + NADPH + H+ (R03123, EC 1.1.1.219). Catalysed by bifunctional dihydroflavonol 4-reductase/flavanone 4-reductase: 105769058, 105772697.
3. cis-3,4-Leucopelargonidin <=> Pelargonidin. cis-3,4-Leucopelargonidin + 2-Oxoglutarate + Oxygen <=> Pelargonidin + Succinate + CO2 + 2 H2O (R04276, EC 1.14.20.4). Catalysed by anthocyanidin synthase: 105792153.

Proline biosynthesis, glutamate => proline (module M00015, complete in this genome)
1. L-Glutamate <=> L-Glutamyl 5-phosphate. ATP + L-Glutamate <=> ADP + L-Glutamyl 5-phosphate (R00239, EC 2.7.2.11). Catalysed by delta-1-pyrroline-5-carboxylate synthetase: 105761839, 105776210, 105779419, 105786488.
2. L-Glutamyl 5-phosphate <=> L-Glutamate 5-semialdehyde. L-Glutamate 5-semialdehyde + Orthophosphate + NADP+ <=> L-Glutamyl 5-phosphate + NADPH + H+ (R03313, EC 1.2.1.41). Catalysed by delta-1-pyrroline-5-carboxylate synthetase: 105761839, 105776210, 105779419, 105786488.
3. L-Glutamate 5-semialdehyde <=> (S)-1-Pyrroline-5-carboxylate. L-Glutamate 5-semialdehyde <=> (S)-1-Pyrroline-5-carboxylate + H2O (R03314). Non-enzymatic.
4. (S)-1-Pyrroline-5-carboxylate <=> L-Proline. Reaction R01251 (105765246), as in step 3 of module M00972.

Acylglycerol degradation (module M00098, complete in this genome)
1. Triacylglycerol <=> 1,2-Diacyl-sn-glycerol. Triacylglycerol + H2O <=> 1,2-Diacyl-sn-glycerol + Fatty acid (R02250, EC 3.1.1.3). Catalysed by TAG lipase / steryl ester hydrolase / phospholipase A2 / LPA acyltransferase: 105782929.
2. 1,2-Diacyl-sn-glycerol <=> 1-Acylglycerol. 1,2-Diacyl-sn-glycerol + H2O <=> 1-Acylglycerol + Fatty acid (R02687, EC 3.1.1.3). Catalysed by TAG lipase / steryl ester hydrolase / phospholipase A2 / LPA acyltransferase: 105782929.
3. 1-Acylglycerol <=> Glycerol. 1-Acylglycerol + H2O <=> Glycerol + Fatty acid (R01351, EC 3.1.1.23). Catalysed by acylglycerol lipase: 105765696, 105771542, 105772813, 105774328, 105777670, 105800039, 105801695, 105803017.

Betaine biosynthesis, choline => betaine (module M00555, complete in this genome)
1. Choline <=> Betaine aldehyde. Choline + Oxygen + 2 Reduced ferredoxin + 2 H+ <=> Betaine aldehyde + 2 H2O + 2 Oxidized ferredoxin (R07409, EC 1.14.15.7). Catalysed by choline monooxygenase: 105779921.
2. Betaine aldehyde <=> Betaine. Betaine aldehyde + NAD+ + H2O <=> Betaine + NADH + 2 H+ (R02565, EC 1.2.1.8). Catalysed by betaine-aldehyde dehydrogenase: 105787514, 105802159; aldehyde dehydrogenase family 7 member A1: 105773235. Alternatively: Betaine aldehyde + NADP+ + H2O <=> Betaine + NADPH + 2 H+ (R02566, EC 1.2.1.8). Catalysed by betaine-aldehyde dehydrogenase: 105787514, 105802159; aldehyde dehydrogenase family 7 member A1: 105773235.

Assimilatory nitrate reduction, nitrate => ammonia (module M00531, complete in this genome)
1. Nitrate <=> Nitrite. Nitrite + NAD+ + H2O <=> Nitrate + NADH + H+ (R00794, EC 1.7.1.1, 1.7.1.2). Catalysed by nitrate reductase (NAD(P)H): 105786148, 105790558, 105797192. Alternatively: Nitrite + NADP+ + H2O <=> Nitrate + NADPH + H+ (R00796, EC 1.7.1.2, 1.7.1.3). Catalysed by nitrate reductase (NAD(P)H): 105786148, 105790558, 105797192.
2. Nitrite <=> Ammonia. Ammonia + 2 H2O + 6 Oxidized ferredoxin <=> Nitrite + 6 Reduced ferredoxin + 6 H+ (R00790, EC 1.7.7.1). Catalysed by ferredoxin-nitrite reductase: 105783072.

Pectin degradation (module M00081, complete in this genome)
1. Pectin <=> Pectate. Pectin + n H2O <=> n Methanol + Pectate (R02362, EC 3.1.1.11). Catalysed by pectinesterase: 105761075, 105762172, 105762249, 105762454, 105762520, 105763239, 105763787, 105764038, 105764101, 105764860, 105764863, 105766883, 105767574, 105769342, 105769362, 105769464, 105770055, 105770056, 105770350, 105770861, 105773898, 105774747, 105774828, 105774964, 105775078, 105778672, 105778673, 105781642, 105781709, 105783935, 105784423, 105784876, 105785189, 105785676, 105786981, 105788562, 105788563, 105788611, 105790097, 105790840, 105791488, 105792495, 105792496, 105794455, 105795310, 105795435, 105796850, 105798158, 105798683, 105798744, 105800726, 105800727, 105800728, 105801626, 105802586, 105803004, 105803005, 128032419.
2. Pectate <=> Digalacturonate. Pectate + H2O <=> Digalacturonate + Pectate (R02360, EC 3.2.1.15). Catalysed by polygalacturonase: 105761647, 105764016, 105768785, 105775842, 105775923, 105775934, 105777021, 105778620, 105778790, 105781272, 105781875, 105781876, 105781979, 105790298, 105793072, 105793541, 105796159, 105797424, 105798253, 105799502, 105799996.
3. Digalacturonate <=> D-Galacturonate. Digalacturonate + H2O <=> 2 D-Galacturonate (R07413, EC 3.2.1.67). Catalysed by galacturan 1,4-alpha-galacturonidase: 105762701, 105767486, 105774829, 105774830, 105775531, 105777533, 105786645, 105790114, 105797390, 105798864, 105799947, 105800725.

Phosphatidylethanolamine (PE) biosynthesis, ethanolamine => PE (module M00092, complete in this genome)
1. Ethanolamine <=> Ethanolamine phosphate. ATP + Ethanolamine <=> ADP + Ethanolamine phosphate (R01468, EC 2.7.1.82). Catalysed by ethanolamine kinase: 105774615, 105777723, 105792867; choline/ethanolamine kinase: 105770435, 105770444, 105774025, 105776780.
2. Ethanolamine phosphate <=> CDP-ethanolamine. CTP + Ethanolamine phosphate <=> Diphosphate + CDP-ethanolamine (R02038, EC 2.7.7.14). Catalysed by ethanolamine-phosphate cytidylyltransferase: 105783216, 105790898, 105796061.
3. CDP-ethanolamine <=> Phosphatidylethanolamine. CDP-ethanolamine + 1,2-Diacyl-sn-glycerol <=> CMP + Phosphatidylethanolamine (R02057, EC 2.7.8.1). Catalysed by ethanolaminephosphotransferase: 105771402, 105779514, 105784082.

UDP-Xyl/L-Ara biosynthesis, UDP-Glc => UDP-Xyl => UDP-L-Ala (module M00997, complete in this genome)
1. UDP-glucose <=> UDP-glucuronate. UDP-glucose + H2O + 2 NAD+ <=> UDP-glucuronate + 2 NADH + 2 H+ (R00286, EC 1.1.1.22). Catalysed by UDPglucose 6-dehydrogenase: 105763587, 105764476, 105784316, 105788243, 105794230, 105802497.
2. UDP-glucuronate <=> UDP-D-xylose. UDP-glucuronate <=> UDP-D-xylose + CO2 (R01384, EC 4.1.1.35). Catalysed by UDP-glucuronate decarboxylase: 105764114, 105768193, 105769308, 105777688, 105779222, 105786462, 105788858, 105790824, 105796841, 105803016; UDP-apiose/xylose synthase: 105770312, 105784324, 105792339, 105799179.
3. UDP-D-xylose <=> UDP-L-arabinose. UDP-L-arabinose <=> UDP-D-xylose (R01473, EC 5.1.3.5). Catalysed by UDP-arabinose 4-epimerase: 105773457, 105773690, 105776511.

Sulfoquinovosyldiacylglycerol (SQDG) biosynthesis, glucose-1P => SQDG (module M01048, complete in this genome)
1. D-Glucose 1-phosphate <=> UDP-glucose. Reaction R00289 (105790402, 105803644, 105804359, 105783427, 105792654, 105777429), as in step 1 of module M00854.
2. UDP-glucose <=> UDP-6-sulfoquinovose. UDP-glucose + Sulfite <=> UDP-6-sulfoquinovose + H2O (R05775, EC 3.13.1.1). Catalysed by UDP-sulfoquinovose synthase: 105768936.
3. UDP-6-sulfoquinovose + 1,2-Diacyl-sn-glycerol <=> Sulfoquinovosyldiacylglycerol. UDP-6-sulfoquinovose + 1,2-Diacyl-sn-glycerol <=> Sulfoquinovosyldiacylglycerol + UDP (R06867). Catalysed by sulfoquinovosyltransferase: 105780666, 105786537.

UDP-L-Rha biosynthesis, UDP-Glc => UDP-L-Rha (module M01021, complete in this genome)
1. UDP-glucose <=> UDP-4-dehydro-6-deoxy-D-glucose. UDP-glucose <=> UDP-4-dehydro-6-deoxy-D-glucose + H2O (R00293, EC 4.2.1.76). Catalysed by UDP-glucose 4,6-dehydratase: 105761347, 105766306, 105776617, 105779695.
2. UDP-4-dehydro-6-deoxy-D-glucose <=> UDP-4-keto-rhamnose (R08704, EC 1.1.1.-, 5.1.3.-). Catalysed by 3,5-epimerase/4-reductase: 105789163.
3. UDP-4-keto-rhamnose <=> UDP-L-rhamnose. UDP-4-keto-rhamnose + NADPH + H+ <=> UDP-L-rhamnose + NADP+ (R08705, EC 1.1.1.-). Catalysed by 3,5-epimerase/4-reductase: 105789163.

UDP-GlcA biosynthesis, myo-inositol => GlcA => UDP-GlcA (module M00994, complete in this genome)
1. myo-Inositol <=> D-Glucuronate. myo-Inositol + Oxygen <=> D-Glucuronate + H2O (R01184, EC 1.13.99.1). Catalysed by inositol oxygenase: 105762494, 105765001, 105770584, 105774597, 105776823, 105789362.
2. D-Glucuronate <=> D-Glucuronate 1-phosphate. ATP + D-Glucuronate <=> ADP + D-Glucuronate 1-phosphate (R01476, EC 2.7.1.43). Catalysed by glucuronokinase: 105798370.
3. D-Glucuronate 1-phosphate <=> UDP-glucuronate. UTP + D-Glucuronate 1-phosphate <=> Diphosphate + UDP-glucuronate (R01381, EC 2.7.7.64). Catalysed by UDP-sugar pyrophosphorylase: 105783427, 105792654.

UDP-GlcNAc biosynthesis, GlcNAc => UDP-GlcNAc (module M01003, complete in this genome)
1. N-Acetyl-D-glucosamine <=> N-Acetyl-D-glucosamine 6-phosphate. ATP + N-Acetyl-D-glucosamine <=> ADP + N-Acetyl-D-glucosamine 6-phosphate (R01201, EC 2.7.1.59). Catalysed by N-acetylglucosamine kinase: 105780263.
2. N-Acetyl-D-glucosamine 6-phosphate <=> N-Acetyl-alpha-D-glucosamine 1-phosphate (R08193, EC 5.4.2.3). Catalysed by phosphoacetylglucosamine mutase: 105776316.
3. N-Acetyl-alpha-D-glucosamine 1-phosphate <=> UDP-N-acetyl-alpha-D-glucosamine. UTP + N-Acetyl-alpha-D-glucosamine 1-phosphate <=> Diphosphate + UDP-N-acetyl-alpha-D-glucosamine (R00416, EC 2.7.7.23). Catalysed by UDP-N-acetylglucosamine/UDP-N-acetylgalactosamine diphosphorylase: 105763077.

Assimilatory sulfate reduction, plants, sulfate => H2S (module M00987, complete in this genome)
1. Sulfate <=> Adenylyl sulfate. ATP + Sulfate <=> Diphosphate + Adenylyl sulfate (R00529, EC 2.7.7.4). Catalysed by 3'-phosphoadenosine 5'-phosphosulfate synthase: 105768942, 105796687, 105797763.
2. Adenylyl sulfate <=> Sulfite. AMP + Sulfite + Glutathione disulfide <=> Adenylyl sulfate + 2 Glutathione (R05717, EC 1.8.4.9). Catalysed by adenylyl-sulfate reductase (glutathione): 105769511, 105773448.
3. Sulfite <=> Hydrogen sulfide. Hydrogen sulfide + 6 Oxidized ferredoxin + 3 H2O <=> Sulfite + 6 Reduced ferredoxin + 6 H+ (R00859, EC 1.8.7.1). Catalysed by sulfite reductase (ferredoxin): 105782955, 105794174.

Cysteine biosynthesis, serine => cysteine (module M00021, complete in this genome)
1. L-Serine <=> O-Acetyl-L-serine. L-Serine + Acetyl-CoA <=> O-Acetyl-L-serine + CoA (R00586, EC 2.3.1.30). Catalysed by serine O-acetyltransferase: 105781619, 105782236, 105784007, 105787406.
2. O-Acetyl-L-serine + Hydrogen sulfide <=> L-Cysteine. O-Acetyl-L-serine + Hydrogen sulfide <=> L-Cysteine + Acetate (R00897, EC 2.5.1.47). Catalysed by cysteine synthase: 105768556, 105782794, 105782798, 105783444, 105792571, 105800458, 105800522; L-3-cyanoalanine synthase/ cysteine synthase: 105802709, 105802711.

Polyamine biosynthesis, arginine => ornithine => putrescine (module M00134, complete in this genome)
1. L-Arginine <=> L-Ornithine. L-Arginine + H2O <=> L-Ornithine + Urea (R00551, EC 3.5.3.1). Catalysed by arginase: 105770037.
2. L-Ornithine <=> Putrescine. L-Ornithine <=> Putrescine + CO2 (R00670, EC 4.1.1.17). Catalysed by ornithine decarboxylase: 105804704, 105804706.

Glutathione biosynthesis, glutamate => glutathione (module M00118, complete in this genome)
1. L-Glutamate <=> gamma-L-Glutamyl-L-cysteine. ATP + L-Glutamate + L-Cysteine <=> ADP + Orthophosphate + gamma-L-Glutamyl-L-cysteine (R00894, EC 6.3.2.2). Catalysed by glutamate---cysteine ligase: 105800237.
2. gamma-L-Glutamyl-L-cysteine <=> Glutathione. ATP + gamma-L-Glutamyl-L-cysteine + Glycine <=> ADP + Orthophosphate + Glutathione (R00497, EC 6.3.2.3). Catalysed by glutathione synthase: 105788073.

Sphingosine degradation (module M00100, complete in this genome)
1. Sphingosine <=> Sphingosine 1-phosphate. Sphingosine + ATP <=> Sphingosine 1-phosphate + ADP (R01926, EC 2.7.1.91). Catalysed by sphingosine kinase: 105768847, 105777441.
2. Sphingosine 1-phosphate <=> Ethanolamine phosphate. Sphingosine 1-phosphate <=> Ethanolamine phosphate + Hexadecenal (R06516, EC 4.1.2.27). Catalysed by sphinganine-1-phosphate aldolase: 105785734.

Flavanone biosynthesis, p-coumaroyl-CoA => liquiritigenin (module M00940, complete in this genome)
1. p-Coumaroyl-CoA <=> Isoliquiritigenin. p-Coumaroyl-CoA + 3 Malonyl-CoA + NADPH + H+ <=> Isoliquiritigenin + 4 CoA + 3 CO2 + NADP+ + H2O (R06568, EC 2.3.1.170). Catalysed by chalcone synthase: 105766053, 105770782, 105776651, 105776697, 105796566, 105798009; chalcone reductase: 105779844.
2. Isoliquiritigenin <=> Liquiritigenin (R06556, EC 5.5.1.6). Catalysed by chalcone isomerase: 105780309, 105783554.

Plastoquinone biosynthesis, homogentisate + solanesyl-PP => plastoquinol (module M00933, complete in this genome)
1. Homogentisate + all-trans-Nonaprenyl diphosphate <=> 2-Methyl-6-solanyl-1,4-benzoquinol. Homogentisate + all-trans-Nonaprenyl diphosphate <=> 2-Methyl-6-solanyl-1,4-benzoquinol + Diphosphate + CO2 (R08782, EC 2.5.1.117). Catalysed by homogentisate solanesyltransferase: 105799584.
2. 2-Methyl-6-solanyl-1,4-benzoquinol <=> Plastoquinol-9. S-Adenosyl-L-methionine + 2-Methyl-6-solanyl-1,4-benzoquinol <=> S-Adenosyl-L-homocysteine + Plastoquinol-9 (R10709, EC 2.1.1.295). Catalysed by MPBQ/MSBQ methyltransferase: 105777662, 105790679, 105796688, 105803144.

UDP-L-Ara biosynthesis, L-Ala => UDP-L-Ala (module M00998, complete in this genome)
1. L-Arabinose <=> beta-L-Arabinose 1-phosphate. ATP + L-Arabinose <=> ADP + beta-L-Arabinose 1-phosphate (R01754, EC 2.7.1.46). Catalysed by L-arabinokinase: 105773007.
2. beta-L-Arabinose 1-phosphate <=> UDP-L-arabinose. UTP + beta-L-Arabinose 1-phosphate <=> Diphosphate + UDP-L-arabinose (R03077, EC 2.7.7.64). Catalysed by UDP-sugar pyrophosphorylase: 105783427, 105792654.

GDP-L-Fuc biosynthesis, GDP-Man => GDP-L-Fuc (module M01016, complete in this genome)
1. GDP-mannose <=> GDP-4-dehydro-6-deoxy-D-mannose. GDP-mannose <=> GDP-4-dehydro-6-deoxy-D-mannose + H2O (R00888, EC 4.2.1.47). Catalysed by GDPmannose 4,6-dehydratase: 105763224, 105803728.
2. GDP-4-dehydro-6-deoxy-D-mannose <=> GDP-L-fucose. GDP-L-fucose + NADP+ <=> GDP-4-dehydro-6-deoxy-D-mannose + NADPH + H+ (R05692, EC 1.1.1.271). Catalysed by GDP-L-fucose synthase: 105769730.

GDP-L-Fuc biosynthesis, L-Fuc => GDP-L-Fuc (module M01001, complete in this genome)
1. L-Fucose <=> L-Fucose 1-phosphate. ATP + L-Fucose <=> ADP + L-Fucose 1-phosphate (R03161, EC 2.7.1.52). Catalysed by fucokinase / fucose-1-phosphate guanylyltransferase: 105763919.
2. L-Fucose 1-phosphate <=> GDP-L-fucose. GTP + L-Fucose 1-phosphate <=> Diphosphate + GDP-L-fucose (R01951, EC 2.7.7.30). Catalysed by fucokinase / fucose-1-phosphate guanylyltransferase: 105763919.

Cholesterol biosynthesis, FPP => cholesterol (module M00101, partly present)
1. trans,trans-Farnesyl diphosphate <=> Presqualene diphosphate. 2 trans,trans-Farnesyl diphosphate <=> Diphosphate + Presqualene diphosphate (R00702, EC 2.5.1.21). Catalysed by farnesyl-diphosphate farnesyltransferase: 105772833, 105795347.
2. Presqualene diphosphate <=> Squalene. Presqualene diphosphate + NADPH + H+ <=> Diphosphate + Squalene + NADP+ (R02872, EC 2.5.1.21). Catalysed by farnesyl-diphosphate farnesyltransferase: 105772833, 105795347.
3. Squalene <=> (S)-2,3-Epoxysqualene. Squalene + Oxygen + [Reduced NADPH---hemoprotein reductase] <=> (S)-2,3-Epoxysqualene + [Oxidized NADPH---hemoprotein reductase] + H2O (R02874, EC 1.14.14.17). Catalysed by squalene monooxygenase: 105769380, 105772828, 105778884, 105784925, 105787701, 105795485.
4. (S)-2,3-Epoxysqualene <=> Lanosterol. Reaction R03199. No gene is listed for this step.
5. Lanosterol <=> 4,4-Dimethyl-5alpha-cholesta-8,14,24-trien-3beta-ol. Lanosterol + 3 [Reduced NADPH---hemoprotein reductase] + 3 Oxygen <=> 4,4-Dimethyl-5alpha-cholesta-8,14,24-trien-3beta-ol + Formate + 3 [Oxidized NADPH---hemoprotein reductase] + 4 H2O (R05640, EC 1.14.14.154). Catalysed by sterol 14alpha-demethylase: 105764229, 105794825.
6. 4,4-Dimethyl-5alpha-cholesta-8,14,24-trien-3beta-ol <=> 14-Demethyllanosterol. 14-Demethyllanosterol + NADP+ <=> 4,4-Dimethyl-5alpha-cholesta-8,14,24-trien-3beta-ol + NADPH + H+ (R05639, EC 1.3.1.70). Catalysed by Delta14-sterol reductase: 105786363.
7. 14-Demethyllanosterol <=> 4alpha-Methylzymosterol-4-carboxylate. Reaction R07509. No gene is listed for this step.
8. 4alpha-Methylzymosterol-4-carboxylate <=> 3-Keto-4-methylzymosterol. Reaction R07494. No gene is listed for this step.
9. 3-Keto-4-methylzymosterol <=> 4alpha-Methylzymosterol. Reaction R07495. No gene is listed for this step.
10. 4alpha-Methylzymosterol <=> 4alpha-Carboxy-5alpha-cholesta-8,24-dien-3beta-ol. Reaction R12403. No gene is listed for this step.
11. 4alpha-Carboxy-5alpha-cholesta-8,24-dien-3beta-ol <=> Zymosterone. Reaction R12404. No gene is listed for this step.
12. Zymosterone <=> Zymosterol. Reaction R12405. No gene is listed for this step.
13. Zymosterol <=> 5alpha-Cholest-8-en-3beta-ol. Zymosterol + NADPH + H+ <=> 5alpha-Cholest-8-en-3beta-ol + NADP+ (R07498, EC 1.3.1.72). Catalysed by Delta24-sterol reductase: 105782452.
14. 5alpha-Cholest-8-en-3beta-ol <=> Lathosterol. Lathosterol <=> 5alpha-Cholest-8-en-3beta-ol (R03353, EC 5.3.3.5). Catalysed by cholestenol Delta-isomerase: 105798026.
15. Lathosterol <=> 7-Dehydrocholesterol. Lathosterol + 2 Ferrocytochrome b5 + Oxygen + 2 H+ <=> 7-Dehydrocholesterol + 2 Ferricytochrome b5 + 2 H2O (R07215, EC 1.14.19.20). Catalysed by Delta7-sterol 5-desaturase: 105788590.
16. 7-Dehydrocholesterol <=> Cholesterol. Cholesterol + NAD+ <=> 7-Dehydrocholesterol + NADH + H+ (R01451, EC 1.3.1.21). Catalysed by 7-dehydrocholesterol reductase: 105777576. Alternatively: Cholesterol + NADP+ <=> 7-Dehydrocholesterol + NADPH + H+ (R01456, EC 1.3.1.21). Catalysed by 7-dehydrocholesterol reductase: 105777576.

GPI-anchor biosynthesis, core oligosaccharide (module M00065, partly present)
1. 1-Phosphatidyl-D-myo-inositol <=> (GlcNAc)1 (Ino-P)1. UDP-N-acetyl-D-glucosamine + 1-Phosphatidyl-D-myo-inositol <=> UDP + G00143 (R05916, EC 2.4.1.198). Catalysed by phosphatidylinositol N-acetylglucosaminyltransferase subunit A: 105788966; phosphatidylinositol N-acetylglucosaminyltransferase subunit C: 105800619; phosphatidylinositol N-acetylglucosaminyltransferase subunit Q: 105800339; phosphatidylinositol N-acetylglucosaminyltransferase subunit P: 105791935; dolichol phosphate-mannose biosynthesis regulatory protein: 105791905.
2. (GlcNAc)1 (Ino-P)1 <=> (GlcN)1 (Ino-P)1. G00143 + H2O <=> G00144 + Acetate (R05917, EC 3.5.1.89). Catalysed by N-acetylglucosaminylphosphatidylinositol deacetylase: 105780528.
3. (GlcN)1 (Ino-P)1 <=> (GlcN)1 (Ino(acyl)-P)1. G00144 + Palmitoyl-CoA <=> G00145 + CoA (R05918, EC 2.3.-.-). Catalysed by glucosaminylphosphatidylinositol acyltransferase: 105789361.
4. (GlcN)1 (Ino(acyl)-P)1 <=> (GlcN)1 (Ino(acyl)-P)1 (Man)1. Dolichyl phosphate D-mannose + G00145 <=> Dolichyl phosphate + G00146 (R05919, EC 2.4.1.-). Catalysed by GPI mannosyltransferase 1 subunit M: 105789181; GPI mannosyltransferase 1 subunit X: 105764988.
5. (GlcN)1 (Ino(acyl)-P)1 (Man)1 <=> (GlcN)1 (Ino(acyl)-P)1 (Man)2. G00146 + Dolichyl phosphate D-mannose <=> G13128 + Dolichyl phosphate (R12350, EC 2.4.1.-). Catalysed by GPI mannosyltransferase 2: 105776749.
6. (GlcN)1 (Ino(acyl)-P)1 (Man)2 <=> (GlcN)1 (Ino(acyl)-P)1 (Man)2 (EtN)1 (P)1. G13128 + Phosphatidylethanolamine <=> G00148 + 1,2-Diacyl-sn-glycerol (R12351, EC 2.7.-.-). Catalysed by GPI ethanolamine phosphate transferase 1: 105768466.
7. (GlcN)1 (Ino(acyl)-P)1 (Man)2 (EtN)1 (P)1 <=> (GlcN)1 (Ino(acyl)-P)1 (Man)3 (EtN)1 (P)1. Dolichyl phosphate D-mannose + G00148 <=> Dolichyl phosphate + G00149 (R05922, EC 2.4.1.-). Catalysed by GPI mannosyltransferase 3: 105773401.
8. (GlcN)1 (Ino(acyl)-P)1 (Man)3 (EtN)1 (P)1 <=> (GlcN)1 (Ino(acyl)-P)1 (Man)3 (EtN)2 (P)2. Phosphatidylethanolamine + G00149 <=> 1,2-Diacyl-sn-glycerol + G13044 (R08107, EC 2.7.-.-). Catalysed by GPI ethanolamine phosphate transferase 2/3 subunit F: 105769006; GPI ethanolamine phosphate transferase 3 subunit O: 105782516.
9. (GlcN)1 (Ino(acyl)-P)1 (Man)3 (EtN)2 (P)2 <=> (GlcN)1 (Ino(acyl)-P)1 (Man)3 (EtN)3 (P)3. Phosphatidylethanolamine + G13044 <=> 1,2-Diacyl-sn-glycerol + G13152 (R12702, EC 2.7.-.-). Catalysed by GPI ethanolamine phosphate transferase 2/3 subunit F: 105769006; ethanolamine phosphate transferase 2 subunit G: 105787830.

Pimeloyl-ACP biosynthesis, BioC-BioH pathway, malonyl-ACP => pimeloyl-ACP (module M00572, partly present)
1. Malonyl-[acyl-carrier protein] <=> Malonyl-[acp] methyl ester. Reaction R09543. No gene is listed for this step.
2. Malonyl-[acp] methyl ester <=> 3-Ketoglutaryl-[acp] methyl ester. Malonyl-[acp] methyl ester + Malonyl-[acyl-carrier protein] <=> 3-Ketoglutaryl-[acp] methyl ester + CO2 + Acyl-carrier protein (R10115, EC 2.3.1.179). Catalysed by 3-oxoacyl-[acyl-carrier-protein] synthase II: 105769588, 105773094, 105774240, 105783126, 105791331, 105792949, 105797901, 105799024, 105803444.
3. 3-Ketoglutaryl-[acp] methyl ester <=> 3-Hydroxyglutaryl-[acp] methyl ester. 3-Ketoglutaryl-[acp] methyl ester + NADPH + H+ <=> 3-Hydroxyglutaryl-[acp] methyl ester + NADP+ (R10116, EC 1.1.1.100). Catalysed by 3-oxoacyl-[acyl-carrier protein] reductase: 105764328, 105765902, 105794537, 105804751, 105804754.
4. 3-Hydroxyglutaryl-[acp] methyl ester <=> Enoylglutaryl-[acp] methyl ester. 3-Hydroxyglutaryl-[acp] methyl ester <=> Enoylglutaryl-[acp] methyl ester + H2O (R10117, EC 4.2.1.59). Catalysed by 3-hydroxyacyl-[acyl-carrier-protein] dehydratase: 105775970, 105787839.
5. Enoylglutaryl-[acp] methyl ester <=> Glutaryl-[acp] methyl ester. Enoylglutaryl-[acp] methyl ester + NADPH + H+ <=> Glutaryl-[acp] methyl ester + NADP+ (R10118, EC 1.3.1.10). Catalysed by enoyl-[acyl-carrier protein] reductase I: 105784067, 105790105, 105798751.
6. Glutaryl-[acp] methyl ester <=> 3-Ketopimeloyl-[acp] methyl ester. Glutaryl-[acp] methyl ester + Malonyl-[acyl-carrier protein] <=> 3-Ketopimeloyl-[acp] methyl ester + CO2 + Acyl-carrier protein (R10119, EC 2.3.1.179). Catalysed by 3-oxoacyl-[acyl-carrier-protein] synthase II: 105769588, 105773094, 105774240, 105783126, 105791331, 105792949, 105797901, 105799024, 105803444.
7. 3-Ketopimeloyl-[acp] methyl ester <=> 3-Hydroxypimeloyl-[acp] methyl ester. 3-Ketopimeloyl-[acp] methyl ester + NADPH + H+ <=> 3-Hydroxypimeloyl-[acp] methyl ester + NADP+ (R10120, EC 1.1.1.100). Catalysed by 3-oxoacyl-[acyl-carrier protein] reductase: 105764328, 105765902, 105794537, 105804751, 105804754.
8. 3-Hydroxypimeloyl-[acp] methyl ester <=> Enoylpimeloyl-[acp] methyl ester. 3-Hydroxypimeloyl-[acp] methyl ester <=> Enoylpimeloyl-[acp] methyl ester + H2O (R10121, EC 4.2.1.59). Catalysed by 3-hydroxyacyl-[acyl-carrier-protein] dehydratase: 105775970, 105787839.
9. Enoylpimeloyl-[acp] methyl ester <=> Pimeloyl-[acyl-carrier protein] methyl ester. Enoylpimeloyl-[acp] methyl ester + NADPH + H+ <=> Pimeloyl-[acyl-carrier protein] methyl ester + NADP+ (R10122, EC 1.3.1.10). Catalysed by enoyl-[acyl-carrier protein] reductase I: 105784067, 105790105, 105798751.
10. Pimeloyl-[acyl-carrier protein] methyl ester <=> Pimeloyl-[acyl-carrier protein]. Reaction R09725. No gene is listed for this step.

Heme biosynthesis, bacteria, glutamyl-tRNA => coproporphyrin III => heme (module M00926, partly present)
1. L-Glutamyl-tRNA(Glu) <=> (S)-4-Amino-5-oxopentanoate. Reaction R04109 (105769421), as in step 2 of module M00121.
2. (S)-4-Amino-5-oxopentanoate <=> 5-Aminolevulinate. Reaction R02272 (105762244, 105785883, 105788667), as in step 3 of module M00121.
3. 5-Aminolevulinate <=> Porphobilinogen. Reaction R00036 (105769672), as in step 4 of module M00121.
4. Porphobilinogen <=> Hydroxymethylbilane. Reaction R00084 (105780197, 105794970), as in step 5 of module M00121.
5. Hydroxymethylbilane <=> Uroporphyrinogen III. Reaction R03165 (105769179), as in step 6 of module M00121.
6. Uroporphyrinogen III <=> Coproporphyrinogen III. Reaction R03197 (105766344, 105770458, 105778185), as in step 7 of module M00121.
7. Coproporphyrinogen III <=> Coproporphyrin III. Coproporphyrinogen III + 3 Oxygen <=> Coproporphyrin III + 3 Hydrogen peroxide (R04178, EC 1.3.3.15). Catalysed by protoporphyrinogen/coproporphyrinogen III oxidase: 105780397, 105802900.
8. Coproporphyrin III <=> Fe-coproporphyrin III. Fe-coproporphyrin III + 2 H+ <=> Coproporphyrin III + Fe2+ (R11329, EC 4.99.1.9). Catalysed by protoporphyrin/coproporphyrin ferrochelatase: 105779977, 105785697, 105788075, 105792971.
9. Fe-coproporphyrin III <=> Heme. Reaction R11522. No gene is listed for this step.

KDO2-lipid A biosynthesis, Raetz pathway, LpxL-LpxM type (module M00060, partly present)
1. UDP-N-acetyl-alpha-D-glucosamine <=> UDP-3-O-(3-hydroxytetradecanoyl)-N-acetylglucosamine. (3R)-3-Hydroxytetradecanoyl-[acyl-carrier protein] + UDP-N-acetyl-alpha-D-glucosamine <=> Acyl-carrier protein + UDP-3-O-(3-hydroxytetradecanoyl)-N-acetylglucosamine (R04567, EC 2.3.1.129). Catalysed by UDP-N-acetylglucosamine acyltransferase: 105774320.
2. UDP-3-O-(3-hydroxytetradecanoyl)-N-acetylglucosamine <=> UDP-3-O-(3-hydroxytetradecanoyl)-D-glucosamine. UDP-3-O-(3-hydroxytetradecanoyl)-N-acetylglucosamine + H2O <=> UDP-3-O-(3-hydroxytetradecanoyl)-D-glucosamine + Acetate (R04587, EC 3.5.1.108). Catalysed by UDP-3-O-[3-hydroxymyristoyl] N-acetylglucosamine deacetylase: 105772655, 105785625, 105795544, 105804294.
3. UDP-3-O-(3-hydroxytetradecanoyl)-D-glucosamine <=> UDP-2,3-bis(3-hydroxytetradecanoyl)glucosamine. UDP-3-O-(3-hydroxytetradecanoyl)-D-glucosamine + (3R)-3-Hydroxytetradecanoyl-[acyl-carrier protein] <=> UDP-2,3-bis(3-hydroxytetradecanoyl)glucosamine + Acyl-carrier protein (R04550, EC 2.3.1.191). Catalysed by UDP-3-O-[3-hydroxymyristoyl] glucosamine N-acyltransferase: 105773887.
4. UDP-2,3-bis(3-hydroxytetradecanoyl)glucosamine <=> Lipid X. Reaction R04549. No gene is listed for this step.
5. UDP-2,3-bis(3-hydroxytetradecanoyl)glucosamine + Lipid X <=> Lipid A disaccharide. UDP-2,3-bis(3-hydroxytetradecanoyl)glucosamine + Lipid X <=> UDP + Lipid A disaccharide (R04606, EC 2.4.1.182). Catalysed by lipid-A-disaccharide synthase: 105802621.
6. Lipid A disaccharide <=> 2,3,2'3'-Tetrakis(3-hydroxytetradecanoyl)-D-glucosaminyl-1,6-beta-D-glucosamine 1,4'-bisphosphate. ATP + Lipid A disaccharide <=> ADP + 2,3,2'3'-Tetrakis(3-hydroxytetradecanoyl)-D-glucosaminyl-1,6-beta-D-glucosamine 1,4'-bisphosphate (R04657, EC 2.7.1.130). Catalysed by tetraacyldisaccharide 4'-kinase: 105780838.
7. 2,3,2'3'-Tetrakis(3-hydroxytetradecanoyl)-D-glucosaminyl-1,6-beta-D-glucosamine 1,4'-bisphosphate <=> 3-Deoxy-D-manno-octulosonyl-lipid IV(A). 2,3,2'3'-Tetrakis(3-hydroxytetradecanoyl)-D-glucosaminyl-1,6-beta-D-glucosamine 1,4'-bisphosphate + CMP-3-deoxy-D-manno-octulosonate <=> 3-Deoxy-D-manno-octulosonyl-lipid IV(A) + CMP (R04658, EC 2.4.99.12). Catalysed by 3-deoxy-D-manno-octulosonic-acid transferase: 105767474.
8. 3-Deoxy-D-manno-octulosonyl-lipid IV(A) <=> KDO2-lipid IVA. 3-Deoxy-D-manno-octulosonyl-lipid IV(A) + CMP-3-deoxy-D-manno-octulosonate <=> KDO2-lipid IVA + CMP (R05074, EC 2.4.99.13). Catalysed by 3-deoxy-D-manno-octulosonic-acid transferase: 105767474.
9. KDO2-lipid IVA <=> Lauroyl-KDO2-lipid IV(A). Reaction R05146. No gene is listed for this step.
10. Lauroyl-KDO2-lipid IV(A) <=> KDO2-lipid A. Reaction R05075. No gene is listed for this step.

Siroheme biosynthesis, glutamyl-tRNA => siroheme (module M00846, partly present)
1. L-Glutamyl-tRNA(Glu) <=> (S)-4-Amino-5-oxopentanoate. Reaction R04109 (105769421), as in step 2 of module M00121.
2. (S)-4-Amino-5-oxopentanoate <=> 5-Aminolevulinate. Reaction R02272 (105762244, 105785883, 105788667), as in step 3 of module M00121.
3. 5-Aminolevulinate <=> Porphobilinogen. Reaction R00036 (105769672), as in step 4 of module M00121.
4. Porphobilinogen <=> Hydroxymethylbilane. Reaction R00084 (105780197, 105794970), as in step 5 of module M00121.
5. Hydroxymethylbilane <=> Uroporphyrinogen III. Reaction R03165 (105769179), as in step 6 of module M00121.
6. Uroporphyrinogen III <=> Precorrin 2. 2 S-Adenosyl-L-methionine + Uroporphyrinogen III <=> 2 S-Adenosyl-L-homocysteine + Precorrin 2 (R03194, EC 2.1.1.107). Catalysed by uroporphyrin-III C-methyltransferase: 105776471.
7. Precorrin 2 <=> Sirohydrochlorin. Reaction R03947. No gene is listed for this step.
8. Sirohydrochlorin <=> Siroheme. Siroheme + 2 H+ <=> Fe2+ + Sirohydrochlorin (R02864, EC 4.99.1.4). Catalysed by sirohydrochlorin ferrochelatase: 105768925.
